One subsystem of AGORA2 Salmonella enterica subsp enterica serovar Enteritidis str 50 3079, a genome-scale metabolic model of Salmonella enterica subsp enterica serovar Enteritidis str 50 3079, version 2.01: 10 reactions and 7 genes.

1. acetyl-CoA C-acyltransferase (butanoyl-CoA) (r), EC 2.3.1.16
   Acetyl-CoA + Butanoyl-CoA ⇌ 3-Oxohexanoyl-CoA + Coenzyme A  (cytosol)
   Genes: (SEEE3079_RS33095 or SEEE3079_RS24635) or (SEEE3079_RS31155 or SEEE3079_RS33095 or SEEE3079_RS24635)
   MetaNetX MNXR343

2. acetyl-CoA C-acyltransferase (hexanoyl-CoA) (r), EC 2.3.1.16
   Acetyl-CoA + Hexanoyl-CoA (n-C6:0CoA) ⇌ 3-Oxooctanoyl-CoA + Coenzyme A  (cytosol)
   Genes: SEEE3079_RS33095 or SEEE3079_RS24635
   MetaNetX MNXR344

3. acetyl-CoA C-acyltransferase (octanoyl-CoA) (r), EC 2.3.1.16
   Acetyl-CoA + Octanoyl-CoA (n-C8:0CoA) ⇌ 3-Oxodecanoyl-CoA + Coenzyme A  (cytosol)
   Genes: SEEE3079_RS33095 or SEEE3079_RS24635
   MetaNetX MNXR345

4. acetyl-CoA C-acyltransferase (decanoyl-CoA) (r), EC 2.3.1.16
   Acetyl-CoA + Decanoyl-CoA (n-C10:0CoA) ⇌ 3-Oxododecanoyl-CoA + Coenzyme A  (cytosol)
   Genes: SEEE3079_RS33095 or SEEE3079_RS24635
   MetaNetX MNXR346

5. acetyl-CoA C-acyltransferase (dodecanoyl-CoA) (r), EC 2.3.1.16
   Acetyl-CoA + Dodecanoyl-CoA (n-C12:0CoA) ⇌ 3-Oxotetradecanoyl-CoA + Coenzyme A  (cytosol)
   Genes: SEEE3079_RS33095 or SEEE3079_RS24635
   MetaNetX MNXR347

6. acetyl-CoA C-acyltransferase (tetradecanoyl-CoA) (r), EC 2.3.1.16
   Acetyl-CoA + Tetradecanoyl-CoA (n-C14:0CoA) ⇌ 3-oxopalmitoyl-CoA(4-) + Coenzyme A  (cytosol)
   Genes: SEEE3079_RS33095 or SEEE3079_RS24635
   MetaNetX MNXR348

7. Acetyl Coenzyme A Acp Transacylase, EC 2.3.1.38
   acyl carrier protein + Acetyl-CoA ⇌ Acetyl-ACP + Coenzyme A  (cytosol)
   Genes: SEEE3079_RS34050 and SEEE3079_RS34070
   MetaNetX MNXR35617

8. Butyrobetainyl-CoA conversion to crotonobetainyl-CoA
   gamma-butyrobetainyl-CoA + Nicotinamide adenine dinucleotide ⇌ crotonobetainyl-CoA + proton + Nicotinamide adenine dinucleotide - reduced  (cytosol)

9. crotonobetainyl-CoA: carnitine CoA transferase, EC 2.8.3.21
   L-Carnitine + crotonobetainyl-CoA ⇌ L-Carnitinyl-CoA + crotonobetaine  (cytosol)
   Genes: SEEE3079_RS42430
   MetaNetX MNXR94174

10. Malonyl Coenzyme A-Acp Transacylase, EC 2.3.1.85
   acyl carrier protein + Malonyl-CoA ⇌ Coenzyme A + Malonyl-[acyl-carrier protein]  (cytosol)
   Genes: SEEE3079_RS34055
   MetaNetX MNXR35619

Genes: SEEE3079_RS33095, SEEE3079_RS24635, SEEE3079_RS31155, SEEE3079_RS34050, SEEE3079_RS34070, SEEE3079_RS42430, SEEE3079_RS34055

Subsystem: Fatty acid oxidation